Serine Biosynthesis in Acinetobacter baumannii ATCC 17978
Subsystem of Acinetobacter baumannii ATCC 17978 SEED model (ModelSEED/ProjectNotebooks), a genome-scale metabolic model of Acinetobacter baumannii ATCC 17978. It holds 3 reactions and 6 genes.

1. 3-Phospho-D-glycerate:NAD+ 2-oxidoreductase, EC 1.1.1.95
   NAD + 3-Phosphoglycerate <=> NADH + H+ + 3-Phosphonooxypyruvate  (cytosol)
   Genes: peg.3260

2. 3-Phosphoserine:2-oxoglutarate aminotransferase, EC 2.6.1.52
   2-Oxoglutarate + phosphoserine <=> L-Glutamate + 3-Phosphonooxypyruvate  (cytosol)
   Genes: peg.2720

3. L-O-Phosphoserine phosphohydrolase, EC 3.1.3.3
   H2O + phosphoserine => Phosphate + L-Serine + H+  (cytosol)
   Genes: peg.2601 or peg.3149 or peg.3492 or peg.415